AGORA2 Akkermansia sp KLE1797, a genome-scale metabolic model of Akkermansia sp KLE1797: subsystems with one or two reactions

- 4-nitrophenyl phosphate(2-) + H2O → H+ + phosphate + 4-Hydroxynitrobenzene, p-Nitrophenol in the cytosol. 4-Nitrophenyl phosphate phosphohydrolase (EC 3.1.3.1, 3.1.3.2, 3.1.3.41), encoded by HMPREF3038_RS12865.
- Benzamide + H2O → benzoate + Ammonium in the cytosol. Acylamide aminohydrolase (EC 3.5.1.4), encoded by HMPREF3038_RS10620.
Subsystem: Aminobenzoate degradation

- L-cysteinylglycine + H2O → L-cysteine + Glycine in the cytosol. Alanyl Aminopeptidase (Cys-Gly) (EC 3.4.11.1, 3.4.11.2, 3.4.11.23, 3.4.13.-, 3.4.13.18), encoded by HMPREF3038_RS04995.
- L-cysteinylglycine + L-glutamate → Reduced glutathione + H2O in the cytosol. Gamma-glutamyltransferase (EC 2.3.2.2), no gene assigned.
Subsystem: Glutathione metabolism

- L-aspartate + H+ → beta-alanine + CO2 in the cytosol. Aspartate 1-Decarboxylase (EC 4.1.1.11, 4.1.1.15), encoded by HMPREF3038_RS07695.
Subsystem: Beta-alanine metabolism

- Benzamide [extracellular space] ⇌ Benzamide [periplasm]. Benzamide diffusion extracellular to periplasm, no gene assigned.
Subsystem: Transport, extracellular

- dTTP + D-Glucose 1-phosphate + H+ → dTDP-glucose(2-) + Diphosphate in the cytosol. Glucose-1-Phosphate Thymidylyltransferase (EC 2.7.7.24), encoded by HMPREF3038_RS09835.
- dTDP-glucose(2-) → dTDP-4-dehydro-6-deoxy-alpha-D-glucose(2-) + H2O in the cytosol. DTDPglucose 4, 6-Dehydratase (EC 4.2.1.46), encoded by HMPREF3038_RS09830.
Subsystem: Nucleotide sugar metabolism

- L-Glutamyl-tRNA(Glu) + H+ + NADPH → L-Glutamate 1-semialdehyde + NADP+ + tRNA (Glu) in the cytosol. glutamyl-tRNA reductase (EC 1.2.1.70), encoded by HMPREF3038_RS11955.
- ATP + L-glutamate + tRNA (Glu) → AMP + L-Glutamyl-tRNA(Glu) + Diphosphate in the cytosol. Glutamyl-tRNA synthetase (EC 6.1.1.17), encoded by HMPREF3038_RS05910.
Subsystem: tRNA Charging

- CO2 + H2O ⇌ H+ + Bicarbonate in the cytosol. Carboxylic Acid Dissociation (EC 4.2.1.1), no gene assigned.
Subsystem: Miscellaneous

- ATP [cytosol] + H2O [cytosol] + potassium [periplasm] → ADP [cytosol] + H+ [periplasm] + potassium [cytosol] + phosphate [cytosol]. H+/K+ Gastric/Non-Gastric P-ATPase And ABC ATPase, periplasmatic (EC 3.6.3.10, 3.6.3.12), no gene assigned.
Subsystem: Drug metabolism

- H2O + Isochorismate → 2,3-Dihydro-2,3-dihydroxybenzoate + Pyruvate in the cytosol. isochorismatase (EC 3.3.2.1), encoded by HMPREF3038_RS05385.
Subsystem: Biosynthesis of siderophore group nonribosomal peptides

- H2O + Nitric oxide + Oxidized azurin ⇌ 2 H+ + Nitrite + Reduced azurin in the cytosol. Reduced azurin oxygen oxidoreductase, encoded by HMPREF3038_RS05845.
Subsystem: Nitrogen metabolism

- H2O + Diphosphate → H+ + 2 phosphate in the cytosol. Inorganic Diphosphatase (EC 3.6.1.1), encoded by HMPREF3038_RS12190.
Subsystem: Oxidative phosphorylation

- NADP+ + Protein dithiol ⇌ H+ + NADPH + Protein disulfide in the cytosol. NADPH protein-disulfide oxidoreductase, encoded by HMPREF3038_RS04790.
- H2O + Peptide-L-methionine + Oxidized thioredoxin ⇌ Peptide-L-methionine (R)-S-oxide + Reduced thioredoxin in the cytosol. Peptide-methionine thioredoxin-disulfide S-oxidoreductase, encoded by HMPREF3038_RS03985 or HMPREF3038_RS13040.
Subsystem: Others

- ATP + Lipoate ⇌ lipoyl-AMP(1-) + Diphosphate in the cytosol. RE1944 (EC 2.3.1.65), encoded by HMPREF3038_RS02995.
Subsystem: Lipoate metabolism